A KEGG organism pathway
Organism: Lolium perenne (perennial ryegrass) (Eukaryotes > Plants > Monocots > Grass family) (part 3 of 14)
Derived from the reference map by orthology, which does not show that the pathway is active here.

[Reaction sequence 13]
7) 3-Phospho-D-glyceroyl phosphate <=> 3-Phospho-D-glycerate. Reaction R01512 (127307961, 127312956, 127327354), as in step 2 of reaction sequence 7.
8) 3-Phospho-D-glycerate <=> 2-Phospho-D-glycerate. 2-Phospho-D-glycerate <=> 3-Phospho-D-glycerate (R01518, EC 5.4.2.11, 5.4.2.12). Catalysed by 2,3-bisphosphoglycerate-dependent phosphoglycerate mutase: 127306166, 127317617; 2,3-bisphosphoglycerate-independent phosphoglycerate mutase: 127323406, 127344817; 2,3-bisphosphoglycerate-dependent phosphoglycerate mutase: 127323748.
9) 2-Phospho-D-glycerate <=> Phosphoenolpyruvate. 2-Phospho-D-glycerate <=> Phosphoenolpyruvate + H2O (R00658, EC 4.2.1.11). Catalysed by enolase 1/2/3: 127296093, 127296412, 127301192, 127311406, 139829735.
10) Phosphoenolpyruvate <=> Pyruvate. ATP + Pyruvate <=> ADP + Phosphoenolpyruvate (R00200, EC 2.7.1.40). Catalysed by pyruvate kinase: 127293515, 127294085, 127295483, 127299873, 127310743, 127321978, 127337140, 127342526, 127343186.

[Reaction sequence 14 (genes listed for only part of it)]
1) Geranylgeranyl diphosphate <=> Prephytoene diphosphate. 2 Geranylgeranyl diphosphate <=> Diphosphate + Prephytoene diphosphate (R02065, EC 2.5.1.32). Catalysed by 15-cis-phytoene synthase: 127298489, 127302899, 127314186, 139829728.
2) Prephytoene diphosphate <=> 15-cis-Phytoene. Prephytoene diphosphate <=> Diphosphate + 15-cis-Phytoene (R04218, EC 2.5.1.32). Catalysed by 15-cis-phytoene synthase: 127298489, 127302899, 127314186, 139829728.
3) 15-cis-Phytoene <=> 15,9'-dicis-Phytofluene. 15-cis-Phytoene + Plastoquinone <=> 15,9'-dicis-Phytofluene + Plastoquinol (R09653, EC 1.3.5.5). Catalysed by 15-cis-phytoene desaturase: 127296996.
4) 15,9'-dicis-Phytofluene <=> 9,15,9'-tricis-zeta-Carotene. 15,9'-dicis-Phytofluene + Plastoquinone <=> 9,15,9'-tricis-zeta-Carotene + Plastoquinol (R09654, EC 1.3.5.5). Catalysed by 15-cis-phytoene desaturase: 127296996.
5) 9,15,9'-tricis-zeta-Carotene <=> 9,9'-dicis-zeta-Carotene (R09655, EC 5.2.1.12). Catalysed by zeta-carotene isomerase: 127345546.
6) 9,9'-dicis-zeta-Carotene <=> 7,9,9'-tricis-Neurosporene. 9,9'-dicis-zeta-Carotene + Quinone <=> 7,9,9'-tricis-Neurosporene + Hydroquinone (R09656, EC 1.3.5.6). Catalysed by zeta-carotene desaturase: 127321959.
7) 7,9,9'-tricis-Neurosporene <=> 7,9,7',9'-tetracis-Lycopene. 7,9,9'-tricis-Neurosporene + Quinone <=> 7,9,7',9'-tetracis-Lycopene + Hydroquinone (R09658, EC 1.3.5.6). Catalysed by zeta-carotene desaturase: 127321959.
8) 7,9,7',9'-tetracis-Lycopene <=> Lycopene (R07512, EC 5.2.1.13). Catalysed by prolycopene isomerase: 127295171.
9) From the product of step 2: 15-cis-Phytoene <=> all-trans-Phytofluene. Reaction R09692. No gene is listed for this step.
10) all-trans-Phytofluene <=> all-trans-zeta-Carotene. all-trans-Phytofluene + Acceptor <=> all-trans-zeta-Carotene + Reduced acceptor (R04787, EC 1.3.5.5). Catalysed by 15-cis-phytoene desaturase: 127296996.
11) all-trans-zeta-Carotene <=> all-trans-Neurosporene. all-trans-zeta-Carotene + Reduced acceptor + Oxygen <=> all-trans-Neurosporene + 2 H2O + Acceptor (R04798, EC 1.3.5.6). Catalysed by zeta-carotene desaturase: 127321959.
12) all-trans-Neurosporene <=> Lycopene. all-trans-Neurosporene + Reduced acceptor + Oxygen <=> Lycopene + Acceptor + 2 H2O (R04800, EC 1.3.5.6). Catalysed by zeta-carotene desaturase: 127321959.

[Reaction sequence 15]
1) D-Ribulose 1,5-bisphosphate <=> 2-Phosphoglycolate + 3-Phospho-D-glycerate. D-Ribulose 1,5-bisphosphate + Oxygen <=> 3-Phospho-D-glycerate + 2-Phosphoglycolate (R03140, EC 4.1.1.39). Catalysed by ribulose-bisphosphate carboxylase large chain: rbcL; ribulose-bisphosphate carboxylase small chain: 127296254, 127331103, 127331104, 127331107, 127331108, 127331180.
2) 2-Phosphoglycolate <=> Glycolate. 2-Phosphoglycolate + H2O <=> Glycolate + Orthophosphate (R01334, EC 3.1.3.18). Catalysed by phosphoglycolate phosphatase: 127300431, 127335358.
3) Glycolate + Oxygen <=> Glyoxylate + Hydrogen peroxide (R00475, EC 1.1.3.15). Catalysed by (S)-2-hydroxy-acid oxidase: 127292510, 127332669, 127333797, 127337067.
4) Hydrogen peroxide => Oxygen. 2 Hydrogen peroxide <=> Oxygen + 2 H2O (R00009, EC 1.11.1.6). Catalysed by catalase: 127297202, 127308828, 127313655.
5) From the product of step 3: Glyoxylate + L-Glutamate <=> 2-Oxoglutarate + Glycine. Glycine + 2-Oxoglutarate <=> Glyoxylate + L-Glutamate (R00372, EC 2.6.1.4, 2.6.1.44). Catalysed by alanine-glyoxylate transaminase / (R)-3-amino-2-methylpropionate-pyruvate transaminase: 127296920, 127319278, 127331565; alanine-glyoxylate transaminase / serine-glyoxylate transaminase / serine-pyruvate transaminase: 127316893; glutamate--glyoxylate aminotransferase: 127334108.
* Alternative to step 5: Glyoxylate <=> Glycine. L-Alanine + Glyoxylate <=> Pyruvate + Glycine (R00369, EC 2.6.1.44). Catalysed by alanine-glyoxylate transaminase / (R)-3-amino-2-methylpropionate-pyruvate transaminase: 127296920, 127319278, 127331565; alanine-glyoxylate transaminase / serine-glyoxylate transaminase / serine-pyruvate transaminase: 127316893; glutamate--glyoxylate aminotransferase: 127334108.
6) Glycine <=> L-Serine. 5,10-Methylenetetrahydrofolate + Glycine + H2O <=> Tetrahydrofolate + L-Serine (R00945, EC 2.1.2.1). Catalysed by glycine hydroxymethyltransferase: 127293668, 127295011, 127327809, 127344183, 127345899.
7) L-Serine + Glyoxylate <=> Hydroxypyruvate + Glycine (R00588, EC 2.6.1.45). Catalysed by alanine-glyoxylate transaminase / serine-glyoxylate transaminase / serine-pyruvate transaminase: 127316893.
8) Hydroxypyruvate <=> D-Glycerate. D-Glycerate + NAD+ <=> Hydroxypyruvate + NADH + H+ (R01388, EC 1.1.1.29, 1.1.1.81). Catalysed by glycerate dehydrogenase: 139831944; glyoxylate/hydroxypyruvate reductase: 127320779, 127330970, 127330975, 127330977, 127330990, 127330991. Alternatively: D-Glycerate + NADP+ <=> Hydroxypyruvate + NADPH + H+ (R01392, EC 1.1.1.79, 1.1.1.81). Catalysed by glyoxylate/hydroxypyruvate reductase: 127320779, 127330970, 127330975, 127330977, 127330990, 127330991; glyoxylate/succinic semialdehyde reductase: 127334449, 127342710.
9) D-Glycerate <=> 3-Phospho-D-glycerate. ATP + D-Glycerate <=> ADP + 3-Phospho-D-glycerate (R01514, EC 2.7.1.31). Catalysed by D-glycerate 3-kinase: 127343359.
10) From the product of step 7: Glycine <=> Ammonia. Glycine + Tetrahydrofolate + NAD+ <=> 5,10-Methylenetetrahydrofolate + Ammonia + CO2 + NADH + H+ (R01221, EC 1.4.1.27). Catalysed by glycine cleavage system P protein (glycine dehydrogenase): 127343572; dihydrolipoyl dehydrogenase: 127291795, 127292417, 127326972, 127327076; glycine cleavage system T protein (aminomethyltransferase): 127337074; glycine cleavage system H protein: 127305771, 127308002.

[Reaction sequence 16]
1) 5-Phospho-alpha-D-ribose 1-diphosphate <=> 1-(5-Phospho-D-ribosyl)-ATP. 1-(5-Phospho-D-ribosyl)-ATP + Diphosphate <=> ATP + 5-Phospho-alpha-D-ribose 1-diphosphate (R01071, EC 2.4.2.17). Catalysed by ATP phosphoribosyltransferase: 127297163.
2) 1-(5-Phospho-D-ribosyl)-ATP <=> Phosphoribosyl-AMP. 1-(5-Phospho-D-ribosyl)-ATP + H2O <=> Phosphoribosyl-AMP + Diphosphate (R04035, EC 3.6.1.31). Catalysed by phosphoribosyl-AMP cyclohydrolase / phosphoribosyl-ATP pyrophosphohydrolase: 127342522.
3) Phosphoribosyl-AMP <=> 5-(5-Phospho-D-ribosylaminoformimino)-1-(5-phosphoribosyl)-imidazole-4-carboxamide. Phosphoribosyl-AMP + H2O <=> 5-(5-Phospho-D-ribosylaminoformimino)-1-(5-phosphoribosyl)-imidazole-4-carboxamide (R04037, EC 3.5.4.19). Catalysed by phosphoribosyl-AMP cyclohydrolase / phosphoribosyl-ATP pyrophosphohydrolase: 127342522.
4) 5-(5-Phospho-D-ribosylaminoformimino)-1-(5-phosphoribosyl)-imidazole-4-carboxamide <=> N-(5'-Phospho-D-1'-ribulosylformimino)-5-amino-1-(5''-phospho-D-ribosyl)-4-imidazolecarboxamide (R04640, EC 5.3.1.16). Catalysed by phosphoribosylformimino-5-aminoimidazole carboxamide ribotide isomerase: 127314911.
5) N-(5'-Phospho-D-1'-ribulosylformimino)-5-amino-1-(5''-phospho-D-ribosyl)-4-imidazolecarboxamide <=> D-erythro-1-(Imidazol-4-yl)glycerol 3-phosphate. N-(5'-Phospho-D-1'-ribulosylformimino)-5-amino-1-(5''-phospho-D-ribosyl)-4-imidazolecarboxamide + L-Glutamine <=> D-erythro-1-(Imidazol-4-yl)glycerol 3-phosphate + 1-(5'-Phosphoribosyl)-5-amino-4-imidazolecarboxamide + L-Glutamate (R04558, EC 4.3.2.10). Catalysed by imidazole glycerol-phosphate synthase: 127296185.
6) D-erythro-1-(Imidazol-4-yl)glycerol 3-phosphate <=> 3-(Imidazol-4-yl)-2-oxopropyl phosphate. D-erythro-1-(Imidazol-4-yl)glycerol 3-phosphate <=> 3-(Imidazol-4-yl)-2-oxopropyl phosphate + H2O (R03457, EC 4.2.1.19). Catalysed by imidazoleglycerol-phosphate dehydratase: 127296166, 127336156.
7) 3-(Imidazol-4-yl)-2-oxopropyl phosphate <=> L-Histidinol phosphate. L-Histidinol phosphate + 2-Oxoglutarate <=> 3-(Imidazol-4-yl)-2-oxopropyl phosphate + L-Glutamate (R03243, EC 2.6.1.9). Catalysed by histidinol-phosphate aminotransferase: 127306471.
8) L-Histidinol phosphate <=> L-Histidinol. L-Histidinol phosphate + H2O <=> L-Histidinol + Orthophosphate (R03013, EC 3.1.3.15). Catalysed by inositol-phosphate phosphatase / L-galactose 1-phosphate phosphatase / histidinol-phosphatase: 127342405.
9) L-Histidinol <=> L-Histidinal. L-Histidinol + NAD+ <=> L-Histidinal + NADH + H+ (R03012, EC 1.1.1.23). Catalysed by histidinol dehydrogenase: 127334687.
10) L-Histidinal <=> L-Histidine. L-Histidinal + H2O + NAD+ <=> L-Histidine + NADH + H+ (R01163, EC 1.1.1.23). Catalysed by histidinol dehydrogenase: 127334687.

[Reaction sequence 17 (genes listed for only part of it)]
1) 5-Phospho-alpha-D-ribose 1-diphosphate + L-Glutamine <=> 5-Phosphoribosylamine. 5-Phosphoribosylamine + Diphosphate + L-Glutamate <=> L-Glutamine + 5-Phospho-alpha-D-ribose 1-diphosphate + H2O (R01072, EC 2.4.2.14). Catalysed by amidophosphoribosyltransferase: 127323996, 127344205.
2) 5-Phosphoribosylamine <=> 5'-Phosphoribosylglycinamide. ATP + 5-Phosphoribosylamine + Glycine <=> ADP + Orthophosphate + 5'-Phosphoribosylglycinamide (R04144, EC 6.3.4.13). Catalysed by phosphoribosylamine---glycine ligase: 127294039, 127341838.
3) 5'-Phosphoribosylglycinamide <=> 5'-Phosphoribosyl-N-formylglycinamide. 10-Formyltetrahydrofolate + 5'-Phosphoribosylglycinamide <=> Tetrahydrofolate + 5'-Phosphoribosyl-N-formylglycinamide (R04325, EC 2.1.2.2). Catalysed by phosphoribosylglycinamide formyltransferase: 127291805, 127291808, 127316909.
4) 5'-Phosphoribosyl-N-formylglycinamide <=> 2-(Formamido)-N1-(5'-phosphoribosyl)acetamidine. ATP + 5'-Phosphoribosyl-N-formylglycinamide + L-Glutamine + H2O <=> ADP + Orthophosphate + 2-(Formamido)-N1-(5'-phosphoribosyl)acetamidine + L-Glutamate (R04463, EC 6.3.5.3). Catalysed by phosphoribosylformylglycinamidine synthase: 127292533, 127300267, 127321254.
5) 2-(Formamido)-N1-(5'-phosphoribosyl)acetamidine <=> Aminoimidazole ribotide. ATP + 2-(Formamido)-N1-(5'-phosphoribosyl)acetamidine <=> ADP + Orthophosphate + Aminoimidazole ribotide (R04208, EC 6.3.3.1). Catalysed by phosphoribosylformylglycinamidine cyclo-ligase: 127291992, 127305627.
6) Aminoimidazole ribotide <=> 5-Carboxyamino-1-(5-phospho-D-ribosyl)imidazole. Reaction R07404. No gene is listed for this step.
7) 5-Carboxyamino-1-(5-phospho-D-ribosyl)imidazole <=> 1-(5-Phospho-D-ribosyl)-5-amino-4-imidazolecarboxylate. Reaction R07405. No gene is listed for this step.
* Alternative to steps 6-7: Aminoimidazole ribotide <=> 1-(5-Phospho-D-ribosyl)-5-amino-4-imidazolecarboxylate. 1-(5-Phospho-D-ribosyl)-5-amino-4-imidazolecarboxylate <=> Aminoimidazole ribotide + CO2 (R04209, EC 4.1.1.21). Catalysed by phosphoribosylaminoimidazole carboxylase: 127341823.
8) 1-(5-Phospho-D-ribosyl)-5-amino-4-imidazolecarboxylate <=> 1-(5'-Phosphoribosyl)-5-amino-4-(N-succinocarboxamide)-imidazole. ATP + 1-(5-Phospho-D-ribosyl)-5-amino-4-imidazolecarboxylate + L-Aspartate <=> ADP + Orthophosphate + 1-(5'-Phosphoribosyl)-5-amino-4-(N-succinocarboxamide)-imidazole (R04591, EC 6.3.2.6). Catalysed by phosphoribosylaminoimidazole-succinocarboxamide synthase: 127301918.
9) 1-(5'-Phosphoribosyl)-5-amino-4-(N-succinocarboxamide)-imidazole <=> 1-(5'-Phosphoribosyl)-5-amino-4-imidazolecarboxamide. 1-(5'-Phosphoribosyl)-5-amino-4-(N-succinocarboxamide)-imidazole <=> Fumarate + 1-(5'-Phosphoribosyl)-5-amino-4-imidazolecarboxamide (R04559, EC 4.3.2.2). Catalysed by adenylosuccinate lyase: 127295553.
10) 1-(5'-Phosphoribosyl)-5-amino-4-imidazolecarboxamide <=> 1-(5'-Phosphoribosyl)-5-formamido-4-imidazolecarboxamide. 10-Formyltetrahydrofolate + 1-(5'-Phosphoribosyl)-5-amino-4-imidazolecarboxamide <=> Tetrahydrofolate + 1-(5'-Phosphoribosyl)-5-formamido-4-imidazolecarboxamide (R04560, EC 2.1.2.3). Catalysed by phosphoribosylaminoimidazolecarboxamide formyltransferase / IMP cyclohydrolase: 127314571.
11) 1-(5'-Phosphoribosyl)-5-formamido-4-imidazolecarboxamide <=> IMP. IMP + H2O <=> 1-(5'-Phosphoribosyl)-5-formamido-4-imidazolecarboxamide (R01127, EC 3.5.4.10). Catalysed by phosphoribosylaminoimidazolecarboxamide formyltransferase / IMP cyclohydrolase: 127314571.

[Reaction sequence 18 (genes listed for only part of it)]
1) L-Methionine <=> S-Adenosyl-L-methionine. Orthophosphate + Diphosphate + S-Adenosyl-L-methionine <=> ATP + L-Methionine + H2O (R00177, EC 2.5.1.6). Catalysed by S-adenosylmethionine synthetase: 127327031, 127327149, 127342606.
2) S-Adenosyl-L-methionine <=> S-Adenosylmethioninamine. S-Adenosyl-L-methionine + H+ <=> S-Adenosylmethioninamine + CO2 (R00178, EC 4.1.1.50). Catalysed by S-adenosylmethionine decarboxylase: 127301511, 127307143, 127335416.
3) S-Adenosylmethioninamine <=> 5'-Methylthioadenosine. S-Adenosylmethioninamine + Putrescine <=> 5'-Methylthioadenosine + Spermidine (R01920, EC 2.5.1.16). Catalysed by spermidine synthase: 127301733, 127307391, 127314029.
4) 5'-Methylthioadenosine <=> 5-Methylthio-D-ribose. 5'-Methylthioadenosine + H2O <=> Adenine + 5-Methylthio-D-ribose (R01401, EC 3.2.2.16). Catalysed by 5'-methylthioadenosine nucleosidase: 127311624.
5) 5-Methylthio-D-ribose <=> S-Methyl-5-thio-D-ribose 1-phosphate. ATP + 5-Methylthio-D-ribose <=> ADP + S-Methyl-5-thio-D-ribose 1-phosphate (R04143, EC 2.7.1.100). Catalysed by 5-methylthioribose kinase: 127337246.
6) S-Methyl-5-thio-D-ribose 1-phosphate <=> S-Methyl-5-thio-D-ribulose 1-phosphate (R04420, EC 5.3.1.23). Catalysed by methylthioribose-1-phosphate isomerase: 127294077.
7) S-Methyl-5-thio-D-ribulose 1-phosphate <=> 2,3-Diketo-5-methylthiopentyl-1-phosphate. S-Methyl-5-thio-D-ribulose 1-phosphate <=> 2,3-Diketo-5-methylthiopentyl-1-phosphate + H2O (R07392, EC 4.2.1.109). Catalysed by methylthioribulose 1-phosphate dehydratase / enolase-phosphatase E1: 127344746.
8) 2,3-Diketo-5-methylthiopentyl-1-phosphate <=> 2-Hydroxy-3-keto-5-methylthiopentenyl-1-phosphate. Reaction R07393. No gene is listed for this step.
9) 2-Hydroxy-3-keto-5-methylthiopentenyl-1-phosphate <=> 1,2-Dihydroxy-5-(methylthio)pent-1-en-3-one. Reaction R07394. No gene is listed for this step.
* Alternative to steps 8-9: 2,3-Diketo-5-methylthiopentyl-1-phosphate <=> 1,2-Dihydroxy-5-(methylthio)pent-1-en-3-one. 2,3-Diketo-5-methylthiopentyl-1-phosphate + H2O <=> 1,2-Dihydroxy-5-(methylthio)pent-1-en-3-one + Orthophosphate (R07395, EC 3.1.3.77). Catalysed by enolase-phosphatase E1: 127296538; methylthioribulose 1-phosphate dehydratase / enolase-phosphatase E1: 127344746.
10) 1,2-Dihydroxy-5-(methylthio)pent-1-en-3-one <=> 4-Methylthio-2-oxobutanoic acid. 1,2-Dihydroxy-5-(methylthio)pent-1-en-3-one + Oxygen <=> 4-Methylthio-2-oxobutanoic acid + Formate (R07364, EC 1.13.11.54). Catalysed by 1,2-dihydroxy-3-keto-5-methylthiopentene dioxygenase: 127293970, 127296825, 127298961, 127299449, 139829878.
11) 4-Methylthio-2-oxobutanoic acid => L-Methionine. 4-Methylthio-2-oxobutanoic acid + L-Glutamate <=> L-Methionine + 2-Oxoglutarate (R07396, EC 2.6.1.5). Catalysed by tyrosine aminotransferase: 127295420, 127305733, 127313798, 127317529. Alternatively: L-Glutamine + 4-Methylthio-2-oxobutanoic acid <=> 2-Oxoglutaramate + L-Methionine (R12507, EC 2.6.1.117). Catalysed by L-glutamine---4-(methylsulfanyl)-2-oxobutanoate aminotransferase: 127301807.

[Reaction sequence 19]
1) L-Glutamate <=> L-Glutamyl-tRNA(Glu). tRNA(Glu) + L-Glutamate + ATP <=> L-Glutamyl-tRNA(Glu) + Diphosphate + AMP (R05578, EC 6.1.1.17). Catalysed by glutamyl-tRNA synthetase: 127307298, 127308683, 127342462.
2) L-Glutamyl-tRNA(Glu) <=> (S)-4-Amino-5-oxopentanoate. L-Glutamyl-tRNA(Glu) + NADPH + H+ <=> (S)-4-Amino-5-oxopentanoate + tRNA(Glu) + NADP+ (R04109, EC 1.2.1.70). Catalysed by glutamyl-tRNA reductase: 127302810, 127302821, 127344207.
3) (S)-4-Amino-5-oxopentanoate <=> 5-Aminolevulinate. 5-Aminolevulinate <=> (S)-4-Amino-5-oxopentanoate (R02272, EC 5.4.3.8). Catalysed by glutamate-1-semialdehyde 2,1-aminomutase: 127316602.
4) 5-Aminolevulinate <=> Porphobilinogen. 2 5-Aminolevulinate <=> Porphobilinogen + 2 H2O (R00036, EC 4.2.1.24). Catalysed by porphobilinogen synthase: 127308430, 127312576.
5) Porphobilinogen <=> Hydroxymethylbilane. 4 Porphobilinogen + H2O <=> Hydroxymethylbilane + 4 Ammonia (R00084, EC 2.5.1.61). Catalysed by hydroxymethylbilane synthase: 127307950.
6) Hydroxymethylbilane <=> Uroporphyrinogen III. Hydroxymethylbilane <=> Uroporphyrinogen III + H2O (R03165, EC 4.2.1.75). Catalysed by uroporphyrinogen-III synthase: 127297015.
7) Uroporphyrinogen III <=> Coproporphyrinogen III. Uroporphyrinogen III <=> Coproporphyrinogen III + 4 CO2 (R03197, EC 4.1.1.37). Catalysed by uroporphyrinogen decarboxylase: 127294891, 127342993.
8) Coproporphyrinogen III <=> Protoporphyrinogen IX. Coproporphyrinogen III + Oxygen <=> Protoporphyrinogen IX + 2 CO2 + 2 H2O (R03220, EC 1.3.3.3). Catalysed by coproporphyrinogen III oxidase: 127314528, 127336253.
9) Protoporphyrinogen IX <=> Protoporphyrin. Protoporphyrinogen IX + 3 Oxygen <=> Protoporphyrin + 3 Hydrogen peroxide (R03222, EC 1.3.3.4). Catalysed by protoporphyrinogen/coproporphyrinogen III oxidase: 127335349, 127342592.
10) Protoporphyrin <=> Heme. Protoporphyrin + Fe2+ <=> Heme + 2 H+ (R00310, EC 4.98.1.1). Catalysed by protoporphyrin/coproporphyrin ferrochelatase: 127299758, 127300579, 127303222.

[Reaction sequence 20 (genes listed for only part of it)]
1) Chorismate <=> Isochorismate (R01717, EC 5.4.4.2). Catalysed by menaquinone-specific isochorismate synthase: 127300809; isochorismate synthase / 2-succinyl-5-enolpyruvyl-6-hydroxy-3-cyclohexene-1-carboxylate synthase / 2-succinyl-6-hydroxy-2,4-cyclohexadiene-1-carboxylate synthase / o-succinylbenzoate synthase: 127326478.
2) Isochorismate <=> 2-Succinyl-5-enolpyruvyl-6-hydroxy-3-cyclohexene-1-carboxylate. Isochorismate + 2-Oxoglutarate <=> 2-Succinyl-5-enolpyruvyl-6-hydroxy-3-cyclohexene-1-carboxylate + CO2 (R08165, EC 2.2.1.9). Catalysed by isochorismate synthase / 2-succinyl-5-enolpyruvyl-6-hydroxy-3-cyclohexene-1-carboxylate synthase / 2-succinyl-6-hydroxy-2,4-cyclohexadiene-1-carboxylate synthase / o-succinylbenzoate synthase: 127326478.
3) 2-Succinyl-5-enolpyruvyl-6-hydroxy-3-cyclohexene-1-carboxylate <=> (1R,6R)-6-Hydroxy-2-succinylcyclohexa-2,4-diene-1-carboxylate. 2-Succinyl-5-enolpyruvyl-6-hydroxy-3-cyclohexene-1-carboxylate <=> (1R,6R)-6-Hydroxy-2-succinylcyclohexa-2,4-diene-1-carboxylate + Pyruvate (R08166, EC 4.2.99.20). Catalysed by isochorismate synthase / 2-succinyl-5-enolpyruvyl-6-hydroxy-3-cyclohexene-1-carboxylate synthase / 2-succinyl-6-hydroxy-2,4-cyclohexadiene-1-carboxylate synthase / o-succinylbenzoate synthase: 127326478.
4) (1R,6R)-6-Hydroxy-2-succinylcyclohexa-2,4-diene-1-carboxylate <=> 2-Succinylbenzoate. 2-Succinylbenzoate + H2O <=> (1R,6R)-6-Hydroxy-2-succinylcyclohexa-2,4-diene-1-carboxylate (R04031, EC 4.2.1.113). Catalysed by isochorismate synthase / 2-succinyl-5-enolpyruvyl-6-hydroxy-3-cyclohexene-1-carboxylate synthase / 2-succinyl-6-hydroxy-2,4-cyclohexadiene-1-carboxylate synthase / o-succinylbenzoate synthase: 127326478.
5) 2-Succinylbenzoate <=> 2-Succinylbenzoyl-CoA. ATP + 2-Succinylbenzoate + CoA <=> AMP + Diphosphate + 2-Succinylbenzoyl-CoA (R04030, EC 6.2.1.26). Catalysed by o-succinylbenzoate---CoA ligase: 127314431.
6) 2-Succinylbenzoyl-CoA <=> 1,4-Dihydroxy-2-naphthoyl-CoA. 2-Succinylbenzoyl-CoA <=> 1,4-Dihydroxy-2-naphthoyl-CoA + H2O (R07263, EC 4.1.3.36). Catalysed by naphthoate synthase: 127343204.
7) 1,4-Dihydroxy-2-naphthoyl-CoA <=> 1,4-Dihydroxy-2-naphthoate. 1,4-Dihydroxy-2-naphthoyl-CoA + H2O <=> 1,4-Dihydroxy-2-naphthoate + CoA (R07262, EC 3.1.2.28). Catalysed by 1,4-dihydroxy-2-naphthoyl-CoA hydrolase: 127293382, 127308396, 127346814.
8) 1,4-Dihydroxy-2-naphthoate <=> 2-Carboxy-1,4-naphthoquinone. Reaction R12254. No gene is listed for this step.
9) 2-Carboxy-1,4-naphthoquinone + Phytyl diphosphate <=> 2-Phytyl-1,4-naphthoquinone. Phytyl diphosphate + 2-Carboxy-1,4-naphthoquinone <=> 2-Phytyl-1,4-naphthoquinone + Diphosphate + CO2 (R12255, EC 2.5.1.130). Catalysed by 2-carboxy-1,4-naphthoquinone phytyltransferase: 127297051.
10) 2-Phytyl-1,4-naphthoquinone <=> Demethylphylloquinol. 2-Phytyl-1,4-naphthoquinone + NADPH + H+ <=> Demethylphylloquinol + NADP+ (R11061, EC 1.6.5.12). Catalysed by demethylphylloquinone reductase: 127317730.
11) Demethylphylloquinol <=> Phylloquinol. Demethylphylloquinol + S-Adenosyl-L-methionine <=> Phylloquinol + S-Adenosyl-L-homocysteine (R04994, EC 2.1.1.329). Catalysed by demethylphylloquinol methyltransferase: 127335522.

[Reaction sequence 21]
1) GTP <=> 2,5-Diamino-6-(5-phospho-D-ribosylamino)pyrimidin-4(3H)-one. GTP + 4 H2O <=> Formate + 2,5-Diamino-6-(5-phospho-D-ribosylamino)pyrimidin-4(3H)-one + 2 Orthophosphate (R00425, EC 3.5.4.25). Catalysed by 3,4-dihydroxy 2-butanone 4-phosphate synthase / GTP cyclohydrolase II: 127321774, 127323914, 127334402.
2) 2,5-Diamino-6-(5-phospho-D-ribosylamino)pyrimidin-4(3H)-one <=> 5-Amino-6-(5'-phosphoribosylamino)uracil. 2,5-Diamino-6-(5-phospho-D-ribosylamino)pyrimidin-4(3H)-one + H2O <=> 5-Amino-6-(5'-phosphoribosylamino)uracil + Ammonia (R03459, EC 3.5.4.26). Catalysed by diaminohydroxyphosphoribosylaminopyrimidine deaminase / 5-amino-6-(5-phosphoribosylamino)uracil reductase: 127297366, 127305345.
3) 5-Amino-6-(5'-phosphoribosylamino)uracil <=> 5-Amino-6-(5'-phospho-D-ribitylamino)uracil. 5-Amino-6-(5'-phospho-D-ribitylamino)uracil + NADP+ <=> 5-Amino-6-(5'-phosphoribosylamino)uracil + NADPH + H+ (R03458, EC 1.1.1.193). Catalysed by diaminohydroxyphosphoribosylaminopyrimidine deaminase / 5-amino-6-(5-phosphoribosylamino)uracil reductase: 127297366, 127305345.
4) 5-Amino-6-(5'-phospho-D-ribitylamino)uracil <=> 5-Amino-6-(1-D-ribitylamino)uracil. 5-Amino-6-(5'-phospho-D-ribitylamino)uracil + H2O <=> 5-Amino-6-(1-D-ribitylamino)uracil + Orthophosphate (R07280, EC 3.1.3.104). Catalysed by FMN hydrolase / 5-amino-6-(5-phospho-D-ribitylamino)uracil phosphatase: 127293918; 5-amino-6-(5-phospho-D-ribitylamino)uracil phosphatase: 127294656, 127303075, 127335989.
5) New starting compound: D-Ribulose 5-phosphate <=> L-3,4-Dihydroxybutan-2-one 4-phosphate. D-Ribulose 5-phosphate <=> L-3,4-Dihydroxybutan-2-one 4-phosphate + Formate (R07281, EC 4.1.99.12). Catalysed by 3,4-dihydroxy 2-butanone 4-phosphate synthase / GTP cyclohydrolase II: 127321774, 127323914, 127334402.
6) 5-Amino-6-(1-D-ribitylamino)uracil + L-3,4-Dihydroxybutan-2-one 4-phosphate <=> 6,7-Dimethyl-8-(D-ribityl)lumazine. 5-Amino-6-(1-D-ribitylamino)uracil + L-3,4-Dihydroxybutan-2-one 4-phosphate <=> 6,7-Dimethyl-8-(D-ribityl)lumazine + 2 H2O + Orthophosphate (R04457, EC 2.5.1.78). Catalysed by 6,7-dimethyl-8-ribityllumazine synthase: 127335405.
7) 6,7-Dimethyl-8-(D-ribityl)lumazine <=> Riboflavin. 2 6,7-Dimethyl-8-(D-ribityl)lumazine <=> Riboflavin + 5-Amino-6-(1-D-ribitylamino)uracil (R00066, EC 2.5.1.9). Catalysed by riboflavin synthase: 127299373.
8) Riboflavin <=> FMN. ATP + Riboflavin <=> ADP + FMN (R00549, EC 2.7.1.26). Catalysed by riboflavin kinase / FMN hydrolase: 127299520, 127333758, 127343944.
9) FMN <=> FAD. ATP + FMN <=> Diphosphate + FAD (R00161, EC 2.7.7.2). Catalysed by FAD synthetase: 127301156.

[Reaction sequence 22]
1) L-Leucine <=> 4-Methyl-2-oxopentanoate. L-Leucine + 2-Oxoglutarate <=> 4-Methyl-2-oxopentanoate + L-Glutamate (R01090, EC 2.6.1.42). Catalysed by branched-chain amino acid aminotransferase: 127296318, 127299051, 127308473, 127321801, 127335970.
2) 4-Methyl-2-oxopentanoate + Enzyme N6-(lipoyl)lysine => [Dihydrolipoyllysine-residue (2-methylpropanoyl)transferase] S-(3-methylbutanoyl)dihydrolipoyllysine. 4-Methyl-2-oxopentanoate + Thiamin diphosphate <=> 3-Methyl-1-hydroxybutyl-ThPP + CO2 (R07601, EC 1.2.4.4). Catalysed by 2-oxoisovalerate dehydrogenase E1 component subunit alpha: 127299632, 127299633; 2-oxoisovalerate dehydrogenase E1 component subunit beta: 127323480. Then: 3-Methyl-1-hydroxybutyl-ThPP + Enzyme N6-(lipoyl)lysine <=> [Dihydrolipoyllysine-residue (2-methylpropanoyl)transferase] S-(3-methylbutanoyl)dihydrolipoyllysine + Thiamin diphosphate (R07602, EC 1.2.4.4). Catalysed by 2-oxoisovalerate dehydrogenase E1 component subunit alpha: 127299632, 127299633; 2-oxoisovalerate dehydrogenase E1 component subunit beta: 127323480.
3) [Dihydrolipoyllysine-residue (2-methylpropanoyl)transferase] S-(3-methylbutanoyl)dihydrolipoyllysine <=> 3-Methylbutanoyl-CoA + Enzyme N6-(dihydrolipoyl)lysine. 3-Methylbutanoyl-CoA + Enzyme N6-(dihydrolipoyl)lysine <=> CoA + [Dihydrolipoyllysine-residue (2-methylpropanoyl)transferase] S-(3-methylbutanoyl)dihydrolipoyllysine (R04097, EC 2.3.1.168). Catalysed by 2-oxoisovalerate dehydrogenase E2 component (dihydrolipoyl transacylase): 127293461.
4) Enzyme N6-(dihydrolipoyl)lysine <=> Enzyme N6-(lipoyl)lysine. Reaction R07618 (127291795, 127292417, 127326972, 127327076), as in step 6 of reaction sequence 8.
5) From the product of step 3: 3-Methylbutanoyl-CoA <=> 3-Methylcrotonyl-CoA. 3-Methylbutanoyl-CoA + FAD <=> 3-Methylcrotonyl-CoA + FADH2 (R04095, EC 1.3.8.4, 1.3.8.7). Catalysed by acyl-CoA dehydrogenase: 127331530; isovaleryl-CoA dehydrogenase: 127325754.
6) 3-Methylcrotonyl-CoA <=> 3-Methylglutaconyl-CoA. ATP + 3-Methylcrotonyl-CoA + HCO3- <=> ADP + Orthophosphate + 3-Methylglutaconyl-CoA (R04138, EC 6.4.1.4). Catalysed by 3-methylcrotonyl-CoA carboxylase alpha subunit: 127298750; 3-methylcrotonyl-CoA carboxylase beta subunit: 127318658.
7) 3-Methylglutaconyl-CoA <=> (S)-3-Hydroxy-3-methylglutaryl-CoA. (S)-3-Hydroxy-3-methylglutaryl-CoA <=> 3-Methylglutaconyl-CoA + H2O (R02085, EC 4.2.1.18). Catalysed by methylglutaconyl-CoA hydratase: 127306868.
8) (S)-3-Hydroxy-3-methylglutaryl-CoA <=> Acetoacetate. (S)-3-Hydroxy-3-methylglutaryl-CoA <=> Acetyl-CoA + Acetoacetate (R01360, EC 4.1.3.4). Catalysed by hydroxymethylglutaryl-CoA lyase: 127299921, 127342455.

[Reaction sequence 23 (genes listed for only part of it)]
1) L-Aspartate <=> 4-Phospho-L-aspartate. ATP + L-Aspartate <=> ADP + 4-Phospho-L-aspartate (R00480, EC 2.7.2.4). Catalysed by aspartate kinase: 127291770, 127291776, 127345479; bifunctional aspartokinase / homoserine dehydrogenase 1: 127300585.
2) 4-Phospho-L-aspartate <=> L-Aspartate 4-semialdehyde. L-Aspartate 4-semialdehyde + Orthophosphate + NADP+ <=> 4-Phospho-L-aspartate + NADPH + H+ (R02291, EC 1.2.1.11). Catalysed by aspartate-semialdehyde dehydrogenase: 127292734.
3) L-Aspartate 4-semialdehyde <=> L-Homoserine. L-Homoserine + NAD+ <=> L-Aspartate 4-semialdehyde + NADH + H+ (R01773, EC 1.1.1.3). Catalysed by bifunctional aspartokinase / homoserine dehydrogenase 1: 127300585. Alternatively: L-Homoserine + NADP+ <=> L-Aspartate 4-semialdehyde + NADPH + H+ (R01775, EC 1.1.1.3). Catalysed by bifunctional aspartokinase / homoserine dehydrogenase 1: 127300585.
4) L-Homoserine <=> O-Succinyl-L-homoserine. Reaction R01777. No gene is listed for this step.
5) O-Succinyl-L-homoserine <=> L-Cystathionine. O-Succinyl-L-homoserine + L-Cysteine <=> L-Cystathionine + Succinate (R03260, EC 2.5.1.48). Catalysed by cystathionine gamma-synthase: 127329376, 127332281, 127335962.
6) From the product of step 3: L-Homoserine <=> O-Phospho-L-homoserine. ATP + L-Homoserine <=> ADP + O-Phospho-L-homoserine (R01771, EC 2.7.1.39). Catalysed by homoserine kinase: 127302415, 127331850.

The pathway described above: Metabolic pathways - Lolium perenne (perennial ryegrass)
KEGG pathway lper01100
